A KEGG organism pathway
Organism: Marinarcus sediminis PCE-1
Projected from a reference pathway through KEGG orthologs, so not all of it need apply to this organism.
Only part of this genome's gene assignments is listed here.

Reactions:
  Fumarate <=> (S)-Malate. (S)-Malate <=> Fumarate + H2O (R01082, EC 4.2.1.2). Catalysed by fumarate hydratase, class II: fumC (ACNI3C_12070).
  Succinate <=> Succinyl-CoA. ATP + Succinate + CoA <=> ADP + Orthophosphate + Succinyl-CoA (R00405, EC 6.2.1.5). Catalysed by succinyl-CoA synthetase alpha subunit: sucD (ACNI3C_11210).
  Sulfate <=> Adenylyl sulfate. ATP + Sulfate <=> Diphosphate + Adenylyl sulfate (R00529, EC 2.7.7.4). Catalysed by sulfate adenylyltransferase subunit 2: cysD (ACNI3C_04520).
  Acetylene <=> Ethylene. Acetylene + Reduced ferredoxin + 2 H+ + ATP + H2O <=> Ethylene + Oxidized ferredoxin + ADP + Orthophosphate (R05496, EC 1.18.6.1). Catalysed by nitrogenase iron protein NifH: nifH (ACNI3C_04065), nifH (ACNI3C_04130).
  Pyruvate <=> Acetyl-CoA. Pyruvate + CoA + NAD+ <=> Acetyl-CoA + CO2 + NADH + H+ (R00209, EC 1.2.1.104). Catalysed by dihydrolipoyl dehydrogenase: lpdA (ACNI3C_11070).
  2-Oxoglutarate <=> Succinyl-CoA. 2-Oxoglutarate + CoA + NAD+ <=> Succinyl-CoA + CO2 + NADH + H+ (R08549, EC 1.2.1.105). Catalysed by dihydrolipoyl dehydrogenase: lpdA.
  L-Glutamate <=> L-Glutamyl-tRNA(Glu). tRNA(Glu) + L-Glutamate + ATP <=> L-Glutamyl-tRNA(Glu) + Diphosphate + AMP (R05578, EC 6.1.1.17). Catalysed by glutamyl-tRNA synthetase: gltX (ACNI3C_03510).
  L-Glutamyl-tRNA(Glu) <=> (S)-4-Amino-5-oxopentanoate. L-Glutamyl-tRNA(Glu) + NADPH + H+ <=> (S)-4-Amino-5-oxopentanoate + tRNA(Glu) + NADP+ (R04109, EC 1.2.1.70). Catalysed by glutamyl-tRNA reductase: hemA (ACNI3C_01605).
  Allantoate <=> (S)-Ureidoglycolate + Urea. Allantoate + H2O <=> (S)-Ureidoglycolate + Urea (R02422, EC 3.5.3.4). Catalysed by allantoicase: alc (ACNI3C_08495).
  Urea <=> HCO3- + Ammonia. Urea + 2 H2O <=> HCO3- + 2 Ammonia (R13420, EC 3.5.1.5). Catalysed by urease subunit alpha: ureC (ACNI3C_08470).
  Nitrogen <=> Ammonia. 16 ATP + Nitrogen + 8 Reduced ferredoxin + 8 H+ + 16 H2O <=> 16 Orthophosphate + 16 ADP + 8 Oxidized ferredoxin + 2 Ammonia + Hydrogen (R05185, EC 1.18.6.1). Catalysed by nitrogenase iron protein NifH: nifH.
  LL-2,6-Diaminoheptanedioate <=> meso-2,6-Diaminoheptanedioate (R02735, EC 5.1.1.7). Catalysed by diaminopimelate epimerase: dapF (ACNI3C_03400).
  2,3,4,5-Tetrahydrodipicolinate <=> (2S,4S)-4-Hydroxy-2,3,4,5-tetrahydrodipicolinate. 2,3,4,5-Tetrahydrodipicolinate + NAD+ + H2O <=> (2S,4S)-4-Hydroxy-2,3,4,5-tetrahydrodipicolinate + NADH + H+ (R04198, EC 1.17.1.8). Catalysed by 4-hydroxy-tetrahydrodipicolinate reductase: dapB (ACNI3C_02610).
  2,3,4,5-Tetrahydrodipicolinate <=> (2S,4S)-4-Hydroxy-2,3,4,5-tetrahydrodipicolinate. 2,3,4,5-Tetrahydrodipicolinate + NADP+ + H2O <=> (2S,4S)-4-Hydroxy-2,3,4,5-tetrahydrodipicolinate + NADPH + H+ (R04199, EC 1.17.1.8). Catalysed by 4-hydroxy-tetrahydrodipicolinate reductase: dapB.

Other genes on the map:
  prpB (ACNI3C_06290): methylisocitrate lyase [K03417; EC 4.1.3.30]

This pathway is Microbial metabolism in diverse environments - Marinarcus sediminis PCE-1.
KEGG pathway mseq01120
Class: Pathway map
